Exchange and demand reactions in an organism or community that the file does not name
Subsystem of tullyi_protein (tomstoten/bionetwork_project), a genome-scale metabolic model of an organism or community that the file does not name. It holds 50 reactions.

Boundary reactions, extracellular, both ways: hexacosanoate; Fe2+; Squalene 2,3-oxide; Episterol; 5-10-Methylenetetrahydrofolate; TPP; 3-Methyl-2-oxobutanoate; Co3+; Dethiobiotin; Na+; L-met-L-ala; L-Histidine; Mn2+; Isoliquiritigenin; K+; Mg; Cl-; Sulfite; L-ala-L-asp; FADH2; Ca2+; 3MOP; H+; O2; H2O; methymenaquinol 7; L-Alanine; L-Arginine; L-Asparagine; L-Aspartate; L-Cysteine; L-Glutamine; L-Glutamate; Glycine; L-Isoleucine; L-Leucine; L-Lysine; L-Methionine; L-Phenylalanine; L-Proline; L-Serine; L-Threonine; L-Tryptophan; L-Tyrosine; L-Valine; D-Glucose; Co2+; Histidine.

Boundary reactions, cytosol, both ways: NADP.

Boundary reactions, cytosol, leaves the system: Biomass.